glycerol-3-phosphate to fumarate electron transfer in an organism or community that the file does not name
Subsystem of PJ (cumbof/muODE), a genome-scale metabolic model of an organism or community that the file does not name. It holds 14 reactions and 1 gene.

1. glycerol-3-phosphate dehydrogenase (menaquinone 7) (rxn05739_c0), EC 1.1.5.3
   Glycerol-3-phosphate + Menaquinone 7 → Glycerone-phosphate + mql7  (cytosol)

2. sn-glycerol 3-phosphate:ubiquinone-8 oxidoreductase (rxn08556_c0), EC 1.1.5.3
   Glycerol-3-phosphate + Ubiquinone-8 → Glycerone-phosphate + Ubiquinol-8  (cytosol)

3. glycerol-3-phosphate dehydrogenase (methylmenaquinone 7) (rxn13709_c0), EC 1.1.5.3
   Glycerol-3-phosphate + methylmenaquinone 7 → Glycerone-phosphate + methymenaquinol 7  (cytosol)

4. sn-glycerol 3-phosphate:ubiquinone oxidoreductase (rxn14017_c0), EC 1.1.5.3
   Glycerol-3-phosphate + Q → Glycerone-phosphate + QH2  (cytosol)

5. sn-glycerol 3-phosphate:quinone oxidoreductase (rxn14229_c0), EC 1.1.5.3
   Glycerol-3-phosphate + Chinone → Glycerone-phosphate + Quinol  (cytosol)

6. fumarate reductase (rxn08527_c0), EC 1.3.5.1
   Fumarate + Menaquinol 8 → Succinate + Menaquinone 8  (cytosol)
   Genes: CP102285_1_3181

7. fumarate reductase complex (i.e. FRD, involved in anaerobic respiration, repressed in aerobic respiration) (rxn09272_c0), EC 1.3.5.1
   Succinate + Ubiquinone-8 → Fumarate + Ubiquinol-8  (cytosol)
   Genes: CP102285_1_3181

8. fumarate reductase (rxn08528_c0), EC 1.3.5.1
   Fumarate + 2-Demethylmenaquinol 8 → Succinate + 2-Demethylmenaquinone 8  (cytosol)
   Genes: CP102285_1_3181

9. Succinic dehydrogenase (rxn09417_c0), EC 1.3.5.1
   Succinate + Ubiquinone-6 → Fumarate + Ubiquinol-6  (cytosol)
   Genes: CP102285_1_3181

10. fumarate reductase (rxn10619_c0), EC 1.3.5.1
   Fumarate + Menaquinol6 → Succinate + Menaquinone6  (cytosol)
   Genes: CP102285_1_3181

11. succinate dehydrogenase (menaquinol 7:0 proton) (rxn13706_c0), EC 1.3.5.1
   Fumarate [cytosol] + mql7 [extracellular space] ⇌ Succinate [cytosol] + Menaquinone 7 [extracellular space]
   Genes: CP102285_1_3181

12. succinate dehydrogenase (methylmenaquinol 7: 0proton) (rxn13707_c0), EC 1.3.5.1
   Fumarate [cytosol] + methymenaquinol 7 [extracellular space] → Succinate [cytosol] + methylmenaquinone 7 [extracellular space]
   Genes: CP102285_1_3181

13. anaerobic glycerol-3-phosphate dehydrogenase (rxn08558_c0), EC 1.1.5.3
   Glycerol-3-phosphate + 2-Demethylmenaquinone 8 → Glycerone-phosphate + 2-Demethylmenaquinol 8  (cytosol)

14. glycerol-3-phosphate dehydrogenase (menaquinone-8) (rxn08557_c0), EC 1.1.5.3
   Glycerol-3-phosphate + Menaquinone 8 → Glycerone-phosphate + Menaquinol 8  (cytosol)